One subsystem of The Consensus Genome-Scale Metabolic Model of Yeast (SysBioChalmers/overflow), a genome-scale metabolic model of an organism or community that the file does not name: 3 reactions and 2 genes.

- H+ + NADH + oxygen + squalene -> (S)-2,3-epoxysqualene + H2O + NAD in the endoplasmic reticulum. squalene epoxidase (NAD) (EC 1.14.14.17), encoded by COBRAProtein357 [ERG1]. PMID 10622712.
- H+ + NADPH + oxygen + squalene -> (S)-2,3-epoxysqualene + H2O + NADP(+) in the endoplasmic reticulum. squalene epoxidase (NADP) (EC 1.14.14.17), encoded by COBRAProtein357 [ERG1]. PMID 10622712.
- 2 farnesyl diphosphate + H+ + NADPH -> 2 diphosphate + NADP(+) + squalene in the cytoplasm. squalene synthase (EC 2.5.1.21), encoded by COBRAProtein426 [ERG9].

Genes: COBRAProtein357, COBRAProtein426

Subsystem: Sesquiterpenoid and triterpenoid biosynthesis